One subsystem of iRM588 (SophiaSantos/DesignOptimizationMicrobialCommunities), a genome-scale metabolic model of an organism or community that the file does not name: 5 reactions.
The model file names no subsystems; reactions are grouped by the subsystem or pathway that their identifiers have in BiGG, VMH, KEGG or MetaCyc, so a group may be only a fragment of its pathway.

reaction | equation | compartment | EC | gene rule | PMID
N2t | n2 [cytosol] ⇌ n2 [extra Cellular] | several | - | - | -
Coabc | atp [cytosol] + cobalt2 [extra Cellular] + h2o [cytosol] → h [cytosol] + cobalt2 [cytosol] + pi [cytosol] + adp [cytosol] | several | - | - | -
OXFOt4 | for [cytosol] + oxa [extra Cellular] ⇌ for [extra Cellular] + oxa [cytosol] | several | - | - | -
LYSt3 | h [extra Cellular] + lys-L [cytosol] → h [cytosol] + lys-L [extra Cellular] | several | - | - | -
CO2 transporter via diffusion | co2 [extra Cellular] ⇌ co2 [cytosol] | several | - | - | -

Subsystem: Transport, extracellular